AGORA2 Staphylococcus aureus HI111: Vitamin B12 metabolism
Organism: Staphylococcus aureus HI111
11 reactions and 3 genes.

- ATP + Cobinamide + H+ ⇌ Adenosyl cobinamide + triphosphate(5-) in the cytosol. Cobinamide adenyltransferase (EC 2.5.1.17), no gene assigned.
- Adenosyl cobinamide + ATP → Adenosyl cobinamide phosphate + ADP + H+ in the cytosol. Adenosyl cobinamide kinase (EC 2.7.1.156), no gene assigned.
- Adenosyl cobinamide phosphate + GTP + H+ → Adenosine-GDP-cobinamide + Diphosphate in the cytosol. Adenosyl cobinamide phosphate guanyltransferase (EC 2.7.1.156), no gene assigned.
- Adenosine-GDP-cobinamide + N1-(alpha-D-ribosyl)-5,6-dimethylbenzimidazole → Adenosylcobalamin + GMP + H+ in the cytosol. Adenosylcobalamin 5-phosphate synthase (EC 3.1.3.73), no gene assigned.
- ATP + Cob(I)alamin + H+ ⇌ Adenosylcobalamin + triphosphate(5-) in the cytosol. cob(I)alamin adenosyltransferase (EC 2.5.1.17), no gene assigned.
- 2 S-Adenosyl-L-methionine + Coproporphyrinogen III → 2 CO2 + 2 5-Deoxyadenosine + 2 L-methionine + Protoporphyrinogen IX in the cytosol. Oxygen Independent coproporphyrinogen-III oxidase (EC 1.3.99.22), no gene assigned.
- N1-(5-Phospho-alpha-D-ribosyl)-5,6-dimethylbenzimidazole + H2O → phosphate + N1-(alpha-D-ribosyl)-5,6-dimethylbenzimidazole in the cytosol. alpha-ribazole 5-phosphate phosphatase (EC 3.1.3.-), no gene assigned.
- S-Adenosyl-L-methionine + Uroporphyrinogen III ⇌ S-Adenosyl-L-homocysteine + H+ + Precorrin 1 in the cytosol. S adenosyl L methionine uroporphyrinogen III C methyltransferase, encoded by SW9_RS14620.
- S-Adenosyl-L-methionine + Precorrin 1 ⇌ S-Adenosyl-L-homocysteine + dihydrosirohydrochlorin in the cytosol. S adenosyl L methionine precorrin 1 C methyltransferase, encoded by SW9_RS14620.
- dihydrosirohydrochlorin + NAD+ → H+ + NADH + sirohydrochlorin in the cytosol. sirohydrochlorin dehydrogenase (NAD) (EC 1.3.1.76, 2.1.1.107), encoded by 1157002.3.2091_2.peg or 1157002.3.2311_1.peg.
- Fe2+ + sirohydrochlorin → 3 H+ + Siroheme in the cytosol. sirohydrochlorin ferrochelatase (EC 2.1.1.107, 1.3.1.76, 4.99.1.4), no gene assigned.